Transport, Inner Membrane in Escherichia coli (genome 562.63041) (part 1 of 2)
Subsystem of BiGGr 562_63041, a genome-scale metabolic model of Escherichia coli (genome 562.63041). It holds 301 reactions and 277 genes.
The model file names no subsystems; reactions are grouped by the subsystem or pathway that their identifiers have in BiGG, VMH, KEGG or MetaCyc, so a group may be only a fragment of its pathway.

1. sucrose transport via PEP:Pyr  (periplasm)
   phosphonatoenolpyruvate [cytosol] + sucrose [periplasm] → pyruvate [cytosol] + sucrose 6(F)-phosphate(2-) [cytosol]
   Genes: AOPENELP_01356 and AOPENELP_01358 and AOPENELP_01357 and AOPENELP_01345

2. pyruvate reversible transport via proton symport (periplasm)
   hydron [periplasm] + pyruvate [periplasm] ⇌ hydron [cytosol] + pyruvate [cytosol]

3. 2-oxoglutarate reversible transport via symport (periplasm)
   2-oxoglutarate(2-) [periplasm] + hydron [periplasm] ⇌ 2-oxoglutarate(2-) [cytosol] + hydron [cytosol]
   Genes: AOPENELP_01188

4. L-tryptophan reversible transport via proton symport (periplasm)
   hydron [periplasm] + L-tryptophan zwitterion [periplasm] ⇌ hydron [cytosol] + L-tryptophan zwitterion [cytosol]
   Genes: AOPENELP_00594 or AOPENELP_04504 or AOPENELP_03618

5. L-tyrosine reversible transport via proton symport (periplasm)
   hydron [periplasm] + L-tyrosine [periplasm] ⇌ hydron [cytosol] + L-tyrosine [cytosol]
   Genes: AOPENELP_01833 or AOPENELP_03618

6. Xanthosine transport via proton symport (periplasm)
   hydron [periplasm] + xanthosine [periplasm] ⇌ hydron [cytosol] + xanthosine [cytosol]
   Genes: AOPENELP_01368

7. acetoacetate transport via proton symport  (periplasm)
   acetoacetate [periplasm] + hydron [periplasm] ⇌ acetoacetate [cytosol] + hydron [cytosol]
   Genes: AOPENELP_01540

8. L-arabinose transport via proton symport (periplasm)
   aldehydo-L-arabinose [periplasm] + hydron [periplasm] ⇌ aldehydo-L-arabinose [cytosol] + hydron [cytosol]
   Genes: AOPENELP_00957

9. L-arabinose transport via proton antiport (periplasm)
   aldehydo-L-arabinose [cytosol] + hydron [periplasm] → aldehydo-L-arabinose [periplasm] + hydron [cytosol]
   Genes: AOPENELP_02246

10. L-arabinose transport via ABC system (periplasm), EC 3.6.3.17
   aldehydo-L-arabinose [periplasm] + ATP(4-) [cytosol] + water [cytosol] → ADP(3-) [cytosol] + aldehydo-L-arabinose [cytosol] + hydron [cytosol] + hydrogenphosphate [cytosol]
   Genes: AOPENELP_01841 and AOPENELP_01839 and AOPENELP_01840

11. adenine transport via proton symport (reversible) (periplasm)
   adenine [periplasm] + hydron [periplasm] ⇌ adenine [cytosol] + hydron [cytosol]
   Genes: AOPENELP_00052 or AOPENELP_04499 or AOPENELP_00040

12. allantoin transport in via proton symport (periplasm)
   1-(5-hydroxy-2-oxo-2,3-dihydroimidazol-4-yl)urea [periplasm] + hydron [periplasm] ⇌ 1-(5-hydroxy-2-oxo-2,3-dihydroimidazol-4-yl)urea [cytosol] + hydron [cytosol]
   Genes: AOPENELP_03269

13. L-asparagine reversible transport via proton symport (periplasm)
   L-asparagine [periplasm] + hydron [periplasm] ⇌ L-asparagine [cytosol] + hydron [cytosol]
   Genes: AOPENELP_02330

14. L-fucose transport via proton symport (periplasm)
   alpha-L-fucose [periplasm] + hydron [periplasm] ⇌ alpha-L-fucose [cytosol] + hydron [cytosol]
   Genes: AOPENELP_00998

15. D-galactarte transport via proton symport, reversible (periplasm)
   galactarate(2-) [periplasm] + hydron [periplasm] ⇌ galactarate(2-) [cytosol] + hydron [cytosol]
   Genes: AOPENELP_01010 or AOPENELP_00632

16. acetate reversible transport via proton symport (periplasm)
   acetate [periplasm] + hydron [periplasm] ⇌ acetate [cytosol] + hydron [cytosol]
   Genes: AOPENELP_03717

17. 2-dehydro-3-deoxy-D-gluconate transport via proton symport, reversible (periplasm)
   2-dehydro-3-deoxy-D-gluconate [periplasm] + hydron [periplasm] ⇌ 2-dehydro-3-deoxy-D-gluconate [cytosol] + hydron [cytosol]
   Genes: AOPENELP_04300

18. Butyrate transport via proton symport, reversible (periplasm)
   butyrate [periplasm] + hydron [periplasm] ⇌ butyrate [cytosol] + hydron [cytosol]
   Genes: AOPENELP_01540

19. L-carnitine outward transport (H+ antiport)
   (R)-carnitine [periplasm] + hydron [periplasm] ⇌ (R)-carnitine [cytosol] + hydron [cytosol]
   Genes: AOPENELP_04076

20. D-carnitine outward transport (H+ antiport)
   (S)-carnitine [periplasm] + hydron [periplasm] ⇌ (S)-carnitine [cytosol] + hydron [cytosol]
   Genes: AOPENELP_04076

21. L-carnitine/D-carnitine antiporter (periplasm)
   (S)-carnitine [cytosol] + (R)-carnitine [periplasm] → (S)-carnitine [periplasm] + (R)-carnitine [cytosol]
   Genes: AOPENELP_03685

22. D-carnitine transport via ABC system (periplasm)
   ATP(4-) [cytosol] + (S)-carnitine [periplasm] + water [cytosol] → ADP(3-) [cytosol] + (S)-carnitine [cytosol] + hydron [cytosol] + hydrogenphosphate [cytosol]
   Genes: AOPENELP_01123 and AOPENELP_01125 and AOPENELP_01124

23. cronobetaine outward transport (H+ antiport)
   (E)-4-(trimethylammonio)but-2-enoate [periplasm] + hydron [periplasm] ⇌ (E)-4-(trimethylammonio)but-2-enoate [cytosol] + hydron [cytosol]
   Genes: AOPENELP_04076

24. phenylacetaldehyde reversible transport via proton symport (periplasm)
   hydron [periplasm] + phenylacetaldehyde [periplasm] ⇌ hydron [cytosol] + phenylacetaldehyde [cytosol]

25. L-lactate reversible transport via proton symport (periplasm)
   hydron [periplasm] + (S)-lactate [periplasm] ⇌ hydron [cytosol] + (S)-lactate [cytosol]
   Genes: AOPENELP_00103 or AOPENELP_00801

26. Indole transport via proton symport, irreversible (periplasm)
   hydron [cytosol] + 3H-indole [cytosol] → hydron [periplasm] + 3H-indole [periplasm]
   Genes: AOPENELP_00482 and AOPENELP_00483 and AOPENELP_00735

27. succinate transport via proton symport (2 H) (periplasm)
   2 hydron [periplasm] + succinate(2-) [periplasm] → 2 hydron [cytosol] + succinate(2-) [cytosol]
   Genes: AOPENELP_00186 or AOPENELP_03717

28. L-proline reversible transport via proton symport (periplasm)
   hydron [periplasm] + L-proline [periplasm] ⇌ hydron [cytosol] + L-proline [cytosol]
   Genes: AOPENELP_04076 or AOPENELP_03370

29. D-glycerate transport via proton symport, reversible (periplasm)
   D-glycerate [periplasm] + hydron [periplasm] ⇌ D-glycerate [cytosol] + hydron [cytosol]
   Genes: AOPENELP_00632 or AOPENELP_01010

30. L-glutamate transport via proton symport, reversible (periplasm)
   L-glutamate(1-) [periplasm] + hydron [periplasm] ⇌ L-glutamate(1-) [cytosol] + hydron [cytosol]
   Genes: AOPENELP_04111

31. 4-aminobutyrate/glutamate antiport (periplasm)
   gamma-aminobutyric acid [cytosol] + L-glutamate(1-) [periplasm] ⇌ gamma-aminobutyric acid [periplasm] + L-glutamate(1-) [cytosol]
   Genes: AOPENELP_02288

32. 4-aminobutyrate transport in via proton symport (periplasm)
   gamma-aminobutyric acid [periplasm] + hydron [periplasm] → gamma-aminobutyric acid [cytosol] + hydron [cytosol]
   Genes: AOPENELP_01139

33. 3-hydroxycinnamic acid transport via proton symport, reversible (periplasm)
   trans-3-coumarate [periplasm] + hydron [periplasm] ⇌ trans-3-coumarate [cytosol] + hydron [cytosol]
   Genes: AOPENELP_03413

34. L-histidine reversible transport via proton symport (periplasm)
   hydron [periplasm] + L-histidine zwitterion [periplasm] ⇌ hydron [cytosol] + L-histidine zwitterion [cytosol]
   Genes: AOPENELP_03618

35. D-galacturonate transport via proton symport, reversible (periplasm)
   aldehydo-D-galacturonate [periplasm] + hydron [periplasm] ⇌ aldehydo-D-galacturonate [cytosol] + hydron [cytosol]
   Genes: AOPENELP_00665

36. D-gluconate transport via proton symport, reversible (periplasm)
   D-gluconate [periplasm] + hydron [periplasm] ⇌ D-gluconate [cytosol] + hydron [cytosol]
   Genes: AOPENELP_00310 or AOPENELP_00332

37. D-glucarate transport via proton symport, reversible (periplasm)
   D-glucarate(2-) [periplasm] + hydron [periplasm] ⇌ D-glucarate(2-) [cytosol] + hydron [cytosol]
   Genes: AOPENELP_00632 or AOPENELP_01010

38. 3-phenylpropionate transport via proton symport, reversible (periplasm)
   hydron [periplasm] + 3-phenylpropionate [periplasm] ⇌ hydron [cytosol] + 3-phenylpropionate [cytosol]
   Genes: AOPENELP_01239

39. D-glucuronate transport via proton symport, reversible (periplasm)
   D-glucopyranuronate [periplasm] + hydron [periplasm] ⇌ D-glucopyranuronate [cytosol] + hydron [cytosol]
   Genes: AOPENELP_04300 or AOPENELP_00665

40. glycolate transport via proton symport, reversible (periplasm)
   glycolate [periplasm] + hydron [periplasm] ⇌ glycolate [cytosol] + hydron [cytosol]
   Genes: AOPENELP_00103 or AOPENELP_00801

41. 3-(3-hydroxyphenyl)propionate transport via proton symport, reversible (periplasm)
   3-(3-hydroxyphenyl)propanoate [periplasm] + hydron [periplasm] ⇌ 3-(3-hydroxyphenyl)propanoate [cytosol] + hydron [cytosol]
   Genes: AOPENELP_03413

42. hexanoate transport via proton symport, reversible (periplasm)
   hydron [periplasm] + hexanoate [periplasm] ⇌ hydron [cytosol] + hexanoate [cytosol]
   Genes: AOPENELP_01540

43. D-lactate transport via proton symport (periplasm)
   hydron [periplasm] + (R)-lactate [periplasm] ⇌ hydron [cytosol] + (R)-lactate [cytosol]
   Genes: AOPENELP_00103 or AOPENELP_00801

44. L-phenylalanine reversible transport via proton symport (periplasm)
   hydron [periplasm] + L-phenylalanine zwitterion [periplasm] ⇌ hydron [cytosol] + L-phenylalanine zwitterion [cytosol]
   Genes: AOPENELP_03227 or AOPENELP_03618

45. 5-Methylthio-D-ribose transport via proton symport (periplasm)
   S-methyl-5-thio-D-ribofuranose [cytosol] + hydron [cytosol] → S-methyl-5-thio-D-ribofuranose [periplasm] + hydron [periplasm]

46. thymidine transport in via proton symport (periplasm)
   hydron [periplasm] + thymidine [periplasm] → hydron [cytosol] + thymidine [cytosol]
   Genes: AOPENELP_00809 or AOPENELP_01380

47. 3-hydroxypropionate transport via proton symport (periplasm)
   3-hydroxypropionate [cytosol] + hydron [cytosol] → 3-hydroxypropionate [periplasm] + hydron [periplasm]

48. D-xylose transport in via proton symport (periplasm)
   hydron [periplasm] + D-xylopyranose [periplasm] → hydron [cytosol] + D-xylopyranose [cytosol]
   Genes: AOPENELP_04162

49. p-aminobenzoyl glutamate:H+ symporter
   N-(4-aminobenzoyl)-L-glutamate [periplasm] + hydron [periplasm] ⇌ N-(4-aminobenzoyl)-L-glutamate [cytosol] + hydron [cytosol]
   Genes: AOPENELP_02410

50. L-idonate transport via proton symport, reversible (periplasm), EC 3.6.3
   hydron [periplasm] + L-idonate [periplasm] ⇌ hydron [cytosol] + L-idonate [cytosol]
   Genes: GAP

51. D-fructuronate transport via proton symport, reversible (periplasm)
   D-fructofuranuronate [periplasm] + hydron [periplasm] ⇌ D-fructofuranuronate [cytosol] + hydron [cytosol]
   Genes: GAP

52. 5-Dehydro-D-gluconate transport via proton symport, reversible (periplasm)
   5-dehydro-D-gluconate [periplasm] + hydron [periplasm] ⇌ 5-dehydro-D-gluconate [cytosol] + hydron [cytosol]
   Genes: GAP

53. uridine transport in via proton symport (periplasm)
   hydron [periplasm] + uridine [periplasm] → hydron [cytosol] + uridine [cytosol]
   Genes: AOPENELP_01368

54. L-xylulose transport in via proton symport (periplasm)
   hydron [periplasm] + L-xylulose [periplasm] → hydron [cytosol] + L-xylulose [cytosol]
   Genes: AOPENELP_00131 and AOPENELP_00130 and AOPENELP_00129

55. N-acetylneuraminate proton symport (periplasm)
   N-acetyl-beta-neuraminate [periplasm] + hydron [periplasm] → N-acetyl-beta-neuraminate [cytosol] + hydron [cytosol]
   Genes: AOPENELP_00535

56. adenosine transport in via proton symport (periplasm)
   adenosine [periplasm] + hydron [periplasm] → adenosine [cytosol] + hydron [cytosol]
   Genes: AOPENELP_00809 or AOPENELP_01380

57. L-aspartate transport in via proton symport (periplasm)
   L-aspartate(1-) [periplasm] + hydron [periplasm] → L-aspartate(1-) [cytosol] + hydron [cytosol]
   Genes: AOPENELP_04111

58. succinate:aspartate antiporter (periplasm)
   L-aspartate(1-) [periplasm] + succinate(2-) [cytosol] ⇌ L-aspartate(1-) [cytosol] + succinate(2-) [periplasm]
   Genes: AOPENELP_04046 or AOPENELP_04062 or AOPENELP_03178

59. L-aspartate uptake via facillitated diffusion
   L-aspartate(1-) [periplasm] ⇌ L-aspartate(1-) [cytosol]
   Genes: AOPENELP_02542

60. succinate:fumarate antiporter (periplasm)
   fumarate(2-) [periplasm] + succinate(2-) [cytosol] ⇌ fumarate(2-) [cytosol] + succinate(2-) [periplasm]
   Genes: AOPENELP_04062 or AOPENELP_03178 or AOPENELP_04046

61. fumarate transport via diffusion in (periplasm)
   fumarate(2-) [periplasm] ⇌ fumarate(2-) [cytosol]
   Genes: AOPENELP_02542

62. Tartrate/succinate antiporter (periplasm)
   succinate(2-) [cytosol] + L-tartrate(2-) [periplasm] ⇌ succinate(2-) [periplasm] + L-tartrate(2-) [cytosol]
   Genes: AOPENELP_00707

63. Succintate transport via proton symport (3 H) (periplasm)
   3 hydron [periplasm] + succinate(2-) [periplasm] → 3 hydron [cytosol] + succinate(2-) [cytosol]
   Genes: AOPENELP_04062 or AOPENELP_04046

64. Citrate transport via succinate antiport (periplasm)
   citrate(3-) [periplasm] + succinate(2-) [cytosol] → citrate(3-) [cytosol] + succinate(2-) [periplasm]
   Genes: AOPENELP_03187

65. citrate transport out via proton antiport (periplasm)
   citrate(3-) [cytosol] + hydron [periplasm] → citrate(3-) [periplasm] + hydron [cytosol]

66. succinate:malate antiporter (periplasm)
   (S)-malate(2-) [periplasm] + succinate(2-) [cytosol] ⇌ (S)-malate(2-) [cytosol] + succinate(2-) [periplasm]
   Genes: AOPENELP_04046 or AOPENELP_04062 or AOPENELP_03178

67. L-malate transport out via proton antiport (periplasm)
   hydron [periplasm] + (S)-malate(2-) [cytosol] → hydron [cytosol] + (S)-malate(2-) [periplasm]

68. Malate transport via proton symport (2 H) (periplasm)
   2 hydron [periplasm] + (S)-malate(2-) [periplasm] → 2 hydron [cytosol] + (S)-malate(2-) [cytosol]
   Genes: AOPENELP_00186

69. Malate transport via proton symport (3 H) (periplasm)
   3 hydron [periplasm] + (S)-malate(2-) [periplasm] → 3 hydron [cytosol] + (S)-malate(2-) [cytosol]
   Genes: AOPENELP_04062 or AOPENELP_04046

70. succinate:D-tartrate antiporter (periplasm)
   succinate(2-) [cytosol] + D-tartrate(2-) [periplasm] ⇌ succinate(2-) [periplasm] + D-tartrate(2-) [cytosol]
   Genes: AOPENELP_04062

71. succinate transport via diffusion in (periplasm)
   succinate(2-) [periplasm] ⇌ succinate(2-) [cytosol]
   Genes: AOPENELP_02542

72. Aspartate transport via proton symport (2 H) (periplasm)
   L-aspartate(1-) [periplasm] + 2 hydron [periplasm] → L-aspartate(1-) [cytosol] + 2 hydron [cytosol]
   Genes: AOPENELP_00186

73. L-asparate transport via proton symport (3 H) (periplasm)
   L-aspartate(1-) [periplasm] + 3 hydron [periplasm] → L-aspartate(1-) [cytosol] + 3 hydron [cytosol]
   Genes: AOPENELP_04046 or AOPENELP_04062

74. deoxyguanosine transport in via proton symport (periplasm)
   2'-deoxyguanosine [periplasm] + hydron [periplasm] → 2'-deoxyguanosine [cytosol] + hydron [cytosol]
   Genes: AOPENELP_00809

75. deoxyinosine transport in via proton symport (periplasm)
   2'-deoxyinosine [periplasm] + hydron [periplasm] → 2'-deoxyinosine [cytosol] + hydron [cytosol]
   Genes: AOPENELP_00809

76. deoxyuridine transport in via proton symport (periplasm)
   2'-deoxyuridine [periplasm] + hydron [periplasm] → 2'-deoxyuridine [cytosol] + hydron [cytosol]
   Genes: AOPENELP_01380 or AOPENELP_00809

77. D-galactose transport in via proton symport (periplasm)
   alpha-D-galactose [periplasm] + hydron [periplasm] → alpha-D-galactose [cytosol] + hydron [cytosol]
   Genes: AOPENELP_00830

78. Fumarate transport via proton symport (2 H) (periplasm)
   fumarate(2-) [periplasm] + 2 hydron [periplasm] → fumarate(2-) [cytosol] + 2 hydron [cytosol]
   Genes: AOPENELP_00186

79. Fumarate transport via proton symport (3 H) (periplasm)
   fumarate(2-) [periplasm] + 3 hydron [periplasm] → fumarate(2-) [cytosol] + 3 hydron [cytosol]
   Genes: AOPENELP_04046 or AOPENELP_04062 or AOPENELP_03178

80. cytosine transport in via proton symport (periplasm)
   cytosine [periplasm] + hydron [periplasm] → cytosine [cytosol] + hydron [cytosol]
   Genes: AOPENELP_03430

81. Cyanate transport via proton symport (periplasm)
   cyanate [periplasm] + hydron [periplasm] → cyanate [cytosol] + hydron [cytosol]
   Genes: AOPENELP_03425

82. cytidine transport in via proton symport (periplasm)
   cytidine [periplasm] + hydron [periplasm] → cytidine [cytosol] + hydron [cytosol]
   Genes: AOPENELP_01380 or AOPENELP_00809

83. deoxyadenosine transport in via proton symport (periplasm)
   2'-deoxyadenosine [periplasm] + hydron [periplasm] → 2'-deoxyadenosine [cytosol] + hydron [cytosol]
   Genes: AOPENELP_01380 or AOPENELP_00809

84. deoxycytidine transport in via proton symport (periplasm)
   2'-deoxycytidine [periplasm] + hydron [periplasm] → 2'-deoxycytidine [cytosol] + hydron [cytosol]
   Genes: AOPENELP_01380 or AOPENELP_00809

85. Lysine/Cadaverine antiporter (periplasm)
   cadaverine(2+) [cytosol] + hydron [periplasm] + L-lysinium(1+) [periplasm] → cadaverine(2+) [periplasm] + hydron [cytosol] + L-lysinium(1+) [cytosol]
   Genes: AOPENELP_04052

86. L-lysine transport out via proton antiport (cytoplasm to periplasm)
   hydron [periplasm] + L-lysinium(1+) [cytosol] → hydron [cytosol] + L-lysinium(1+) [periplasm]
   Genes: AOPENELP_00853 or AOPENELP_02870

87. L-lysine transport via ABC system (periplasm), EC 3.6.3.21
   ATP(4-) [cytosol] + water [cytosol] + L-lysinium(1+) [periplasm] → ADP(3-) [cytosol] + hydron [cytosol] + L-lysinium(1+) [cytosol] + hydrogenphosphate [cytosol]
   Genes: AOPENELP_01452 and AOPENELP_01454 and AOPENELP_01450 and AOPENELP_01453

88. L-lysine transport in via proton symport (periplasm)
   hydron [periplasm] + L-lysinium(1+) [periplasm] → hydron [cytosol] + L-lysinium(1+) [cytosol]
   Genes: AOPENELP_01607

89. enterochelin transport (secretion)
   enterobactin [cytosol] + hydron [periplasm] → enterobactin [periplasm] + hydron [cytosol]
   Genes: AOPENELP_03211

90. putrescine transport in via proton symport
   hydron [periplasm] + 1,4-butanediammonium [periplasm] → hydron [cytosol] + 1,4-butanediammonium [cytosol]
   Genes: AOPENELP_03114 or AOPENELP_02450 or AOPENELP_01739

91. putrescine/ornithine antiporter (periplasm)
   L-ornithinium(1+) [cytosol] + 1,4-butanediammonium [periplasm] ⇌ L-ornithinium(1+) [periplasm] + 1,4-butanediammonium [cytosol]
   Genes: AOPENELP_03114

92. ornithine transport via ABC system (periplasm), EC 3.6.3.21
   ATP(4-) [cytosol] + water [cytosol] + L-ornithinium(1+) [periplasm] → ADP(3-) [cytosol] + hydron [cytosol] + L-ornithinium(1+) [cytosol] + hydrogenphosphate [cytosol]
   Genes: AOPENELP_01453 and AOPENELP_01452 and AOPENELP_01454 and AOPENELP_01450

93. arginine/ornithine antiporter (periplasm)
   L-argininium(1+) [periplasm] + L-ornithinium(1+) [cytosol] ⇌ L-argininium(1+) [cytosol] + L-ornithinium(1+) [periplasm]
   Genes: AOPENELP_02174

94. Arginine/agmatine antiport (periplasm)
   agmatinium(2+) [cytosol] + L-argininium(1+) [periplasm] ⇌ agmatinium(2+) [periplasm] + L-argininium(1+) [cytosol]
   Genes: AOPENELP_04071

95. L-arginine transport out via proton antiport (cytoplasm to periplasm)
   L-argininium(1+) [cytosol] + hydron [periplasm] → L-argininium(1+) [periplasm] + hydron [cytosol]
   Genes: AOPENELP_00853

96. L-arginine transport via ABC system (periplasm), EC 3.6.3.21
   L-argininium(1+) [periplasm] + ATP(4-) [cytosol] + water [cytosol] → ADP(3-) [cytosol] + L-argininium(1+) [cytosol] + hydron [cytosol] + hydrogenphosphate [cytosol]
   Genes: (AOPENELP_01452 and AOPENELP_01454 and AOPENELP_01450 and AOPENELP_01453) or (AOPENELP_02880 and AOPENELP_02884 and AOPENELP_02881 and AOPENELP_02882 and AOPENELP_02883)

97. Lipoate transport via proton symport (periplasm)
   hydron [periplasm] + (R)-lipoic acid [periplasm] → hydron [cytosol] + (R)-lipoic acid [cytosol]

98. shikimate transport in via proton symport (periplasm)
   hydron [periplasm] + shikimate [periplasm] → hydron [cytosol] + shikimate [cytosol]
   Genes: AOPENELP_01766

99. melibiose transport in via symport (periplasm)
   hydron [periplasm] + melibiose [periplasm] → hydron [cytosol] + melibiose [cytosol]
   Genes: AOPENELP_04065 or AOPENELP_03423

100. melibiose transport in via antiport (periplasm)
   hydron [periplasm] + melibiose [cytosol] → hydron [cytosol] + melibiose [periplasm]
   Genes: AOPENELP_02246

101. L-rhamnose transport via proton symport (periplasm)
   hydron [periplasm] + L-rhamnopyranose [periplasm] → hydron [cytosol] + L-rhamnopyranose [cytosol]
   Genes: AOPENELP_04302

102. inosine transport in via proton symport (periplasm)
   hydron [periplasm] + inosine [periplasm] → hydron [cytosol] + inosine [cytosol]
   Genes: AOPENELP_00809 or AOPENELP_01368 or AOPENELP_01380

103. inosine transport out via proton antiport (perisplasm)
   hydron [periplasm] + inosine [cytosol] → hydron [cytosol] + inosine [periplasm]
   Genes: AOPENELP_00042

104. L-Lyxose transport via proton symport (periplasm)
   hydron [periplasm] + L-lyxopyranose [periplasm] → hydron [cytosol] + L-lyxopyranose [cytosol]
   Genes: AOPENELP_04302

105. Lactose transport via proton aniport (periplasm)
   hydron [periplasm] + lactose [cytosol] → hydron [cytosol] + lactose [periplasm]
   Genes: AOPENELP_02246 or AOPENELP_01593 or AOPENELP_03656

106. Lactose transport via proton symport (periplasm)
   hydron [periplasm] + lactose [periplasm] → hydron [cytosol] + lactose [cytosol]
   Genes: AOPENELP_03423

107. D-glucose transport in via proton symport (periplasm)
   D-glucopyranose [periplasm] + hydron [periplasm] → D-glucopyranose [cytosol] + hydron [cytosol]
   Genes: AOPENELP_00830

108. xanthine transport in via proton symport (periplasm)
   hydron [periplasm] + 7H-xanthine [periplasm] → hydron [cytosol] + 7H-xanthine [cytosol]
   Genes: AOPENELP_00894 or AOPENELP_00052 or AOPENELP_00889

109. xanthine reversible transport (periplasm)
   7H-xanthine [periplasm] ⇌ 7H-xanthine [cytosol]

110. guanine transport in via proton symport (periplasm)
   guanine [periplasm] + hydron [periplasm] → guanine [cytosol] + hydron [cytosol]
   Genes: AOPENELP_00052

111. Guanine transport via diffusion (periplasm)
   guanine [periplasm] ⇌ guanine [cytosol]
   Genes: AOPENELP_00892 or AOPENELP_04124

112. formate transport via proton symport (uptake only, periplasm)
   formate [periplasm] + hydron [periplasm] → formate [cytosol] + hydron [cytosol]
   Genes: AOPENELP_02840 or AOPENELP_01284

113. formate transport via diffusion (cytoplasm to periplasm)
   formate [cytosol] → formate [periplasm]
   Genes: AOPENELP_02840 or AOPENELP_01284

114. manganese (Mn+2) transport in via proton symport (periplasm)
   hydron [periplasm] + manganese(2+) [periplasm] → hydron [cytosol] + manganese(2+) [cytosol]
   Genes: AOPENELP_01381

115. L-homoserineserine efflux via proton symport
   hydron [periplasm] + L-homoserine [cytosol] → hydron [cytosol] + L-homoserine [periplasm]
   Genes: AOPENELP_02948 or AOPENELP_04389

116. uracil transport in via proton symport (periplasm)
   hydron [periplasm] + uracil [periplasm] → hydron [cytosol] + uracil [cytosol]
   Genes: AOPENELP_01279 or AOPENELP_02735

117. uracil export via facillitated diffusion (periplasm)
   uracil [cytosol] → uracil [periplasm]

118. guanosine transport in via proton symport (periplasm)
   guanosine [periplasm] + hydron [periplasm] → guanosine [cytosol] + hydron [cytosol]
   Genes: AOPENELP_00809

119. guanosine transport out via proton antiport (periplasm)
   guanosine [cytosol] + hydron [periplasm] → guanosine [periplasm] + hydron [cytosol]
   Genes: AOPENELP_00042

120. Glycine betaine transport via proton symport (periplasm)
   glycine betaine [periplasm] + hydron [periplasm] → glycine betaine [cytosol] + hydron [cytosol]
   Genes: AOPENELP_01984 or AOPENELP_04076

121. Glycine betaine transport via proton antiport (periplasm)
   glycine betaine [cytosol] + hydron [periplasm] → glycine betaine [periplasm] + hydron [cytosol]
   Genes: AOPENELP_01804

122. Glycine betaine transport via ABC system (periplasm)
   ATP(4-) [cytosol] + glycine betaine [periplasm] + water [cytosol] → ADP(3-) [cytosol] + glycine betaine [cytosol] + hydron [cytosol] + hydrogenphosphate [cytosol]
   Genes: (AOPENELP_01631 and AOPENELP_01633 and AOPENELP_01632 and AOPENELP_01634) or (AOPENELP_01125 and AOPENELP_01123 and AOPENELP_01124)

123. D-galactonate transport via proton symport (periplasm)
   D-galactonate [periplasm] + hydron [periplasm] → D-galactonate [cytosol] + hydron [cytosol]
   Genes: AOPENELP_00013

124. D-serine transport in via proton symport (periplasm)
   hydron [periplasm] + D-serine [periplasm] → hydron [cytosol] + D-serine [cytosol]
   Genes: AOPENELP_03967

125. L-threonine efflux transport via proton antiport (periplasm)
   hydron [periplasm] + L-threonine zwitterion [cytosol] → hydron [cytosol] + L-threonine zwitterion [periplasm]
   Genes: AOPENELP_02948 or AOPENELP_04390

126. L-threonine transport via ABC system (periplasm)
   ATP(4-) [cytosol] + water [cytosol] + L-threonine zwitterion [periplasm] → ADP(3-) [cytosol] + hydron [cytosol] + hydrogenphosphate [cytosol] + L-threonine zwitterion [cytosol]
   Genes: AOPENELP_00294 and AOPENELP_00295 and AOPENELP_00288 and AOPENELP_00293 and AOPENELP_00296

127. L-threonine  via sodium symport (periplasm)
   sodium(1+) [periplasm] + L-threonine zwitterion [periplasm] → sodium(1+) [cytosol] + L-threonine zwitterion [cytosol]
   Genes: AOPENELP_00669

128. L-threonine reversible transport via proton symport (periplasm)
   hydron [periplasm] + L-threonine zwitterion [periplasm] → hydron [cytosol] + L-threonine zwitterion [cytosol]
   Genes: AOPENELP_00640

129. Orotate transport via proton symport (2 H) (periplasm)
   2 hydron [periplasm] + orotate [periplasm] → 2 hydron [cytosol] + orotate [cytosol]
   Genes: AOPENELP_00186

130. D-Malate transport via proton symport (2 H) (periplasm)
   2 hydron [periplasm] + (R)-malate(2-) [periplasm] → 2 hydron [cytosol] + (R)-malate(2-) [cytosol]
   Genes: AOPENELP_00186

131. choline transport via proton symport (periplasm)
   choline [periplasm] + hydron [periplasm] → choline [cytosol] + hydron [cytosol]
   Genes: AOPENELP_03450 or AOPENELP_01984

132. choline transport via proton antiport (periplasm)
   choline [cytosol] + hydron [periplasm] → choline [periplasm] + hydron [cytosol]
   Genes: AOPENELP_01804

133. choline transport via ABC system (periplasm)
   ATP(4-) [cytosol] + choline [periplasm] + water [cytosol] → ADP(3-) [cytosol] + choline [cytosol] + hydron [cytosol] + hydrogenphosphate [cytosol]
   Genes: AOPENELP_01633 and AOPENELP_01634 and AOPENELP_01631 and AOPENELP_01632

134. L-phenylalanine transport out (periplasm)
   L-phenylalanine zwitterion [cytosol] → L-phenylalanine zwitterion [periplasm]
   Genes: AOPENELP_02308

135. L-tyrosine transport out (periplasm)
   L-tyrosine [cytosol] → L-tyrosine [periplasm]
   Genes: AOPENELP_02308

136. L-tryptophan transport out (periplasm)
   L-tryptophan zwitterion [cytosol] → L-tryptophan zwitterion [periplasm]
   Genes: AOPENELP_02308

137. taurine transport via ABC system (periplasm), EC 3.6.3.36
   ATP(4-) [cytosol] + water [cytosol] + taurine [periplasm] → ADP(3-) [cytosol] + hydron [cytosol] + hydrogenphosphate [cytosol] + taurine [cytosol]
   Genes: AOPENELP_03405 and AOPENELP_03403 and AOPENELP_03404

138. NMN transport via NMN glycohydrolase (periplasm), EC 3.2.2.14
   water [cytosol] + NMN(-) [periplasm] → hydron [cytosol] + nicotinamide [cytosol] + D-ribofuranose 5-phosphate(2-) [cytosol]

139. thiamine transport via ABC system (periplasm)
   ATP(4-) [cytosol] + water [cytosol] + thiamine(1+) [periplasm] → ADP(3-) [cytosol] + hydron [cytosol] + hydrogenphosphate [cytosol] + thiamine(1+) [cytosol]
   Genes: AOPENELP_03661 and AOPENELP_03659 and AOPENELP_03660

140. trehalose transport via PEP:Pyr PTS (periplasm), EC 2.7.1.69
   phosphonatoenolpyruvate [cytosol] + alpha,alpha-trehalose [periplasm] → pyruvate [cytosol] + alpha,alpha-trehalose 6-phosphate(2-) [cytosol]
   Genes: AOPENELP_01356 and AOPENELP_03940 and AOPENELP_01357 and AOPENELP_01358

141. D-xylose transport via ABC system (periplasm)
   ATP(4-) [cytosol] + water [cytosol] + D-xylopyranose [periplasm] → ADP(3-) [cytosol] + hydron [cytosol] + hydrogenphosphate [cytosol] + D-xylopyranose [cytosol]
   Genes: AOPENELP_00140 and AOPENELP_00142 and AOPENELP_00141

142. Cob(1)alamin transport via ABC system (periplasm), EC 3.6.3.33
   ATP(4-) [cytosol] + cob(I)alamin(1-) [periplasm] + water [cytosol] → ADP(3-) [cytosol] + cob(I)alamin(1-) [cytosol] + hydron [cytosol] + hydrogenphosphate [cytosol]
   Genes: AOPENELP_02066 and AOPENELP_03569 and AOPENELP_02064

143. N-Acetyl-D-glucosamine transport via PEP:Pyr PTS  (periplasm)
   N-acetyl-D-glucosamine [periplasm] + phosphonatoenolpyruvate [cytosol] → N-acetyl-D-glucosamine 6-phosphate(2-) [cytosol] + pyruvate [cytosol]
   Genes: (AOPENELP_01357 and AOPENELP_01356 and AOPENELP_01358 and AOPENELP_02643) or (AOPENELP_01358 and AOPENELP_01357 and AOPENELP_03124)

144. N-acetyl-D-mannosamine transport via PTS  (periplasm)
   N-acetyl-D-mannosamine [periplasm] + phosphonatoenolpyruvate [cytosol] → N-acetyl-D-mannopyranosamine 6-phosphate(2-) [cytosol] + pyruvate [cytosol]
   Genes: AOPENELP_01358 and AOPENELP_01966 and AOPENELP_01357 and AOPENELP_01967 and AOPENELP_01965

145. M-diaminopimelic acid ABC transport (periplasm)
   meso-2,6-diaminopimelic acid dizwitterion [periplasm] + ATP(4-) [cytosol] + water [cytosol] → meso-2,6-diaminopimelic acid dizwitterion [cytosol] + ADP(3-) [cytosol] + hydron [cytosol] + hydrogenphosphate [cytosol]

146. Na+/Acetate symport (periplasm)
   acetate [periplasm] + sodium(1+) [periplasm] → acetate [cytosol] + sodium(1+) [cytosol]
   Genes: AOPENELP_04121

147. Dihydroxyacetone transport via facilitated diffusion (periplasm)
   dihydroxyacetone [periplasm] ⇌ dihydroxyacetone [cytosol]

148. D-allose transport via ABC system (periplasm)
   aldehydo-D-allose [periplasm] + ATP(4-) [cytosol] + water [cytosol] → ADP(3-) [cytosol] + aldehydo-D-allose [cytosol] + hydron [cytosol] + hydrogenphosphate [cytosol]
   Genes: AOPENELP_04099 and AOPENELP_04098 and AOPENELP_04100

149. L-aspartate transport via ABC system (periplasm), EC 3.6.3.21
   L-aspartate(1-) [periplasm] + ATP(4-) [cytosol] + water [cytosol] → ADP(3-) [cytosol] + L-aspartate(1-) [cytosol] + hydron [cytosol] + hydrogenphosphate [cytosol]
   Genes: AOPENELP_03145 and AOPENELP_03147 and AOPENELP_03144 and AOPENELP_03146

150. Hypoxanthine transport (periplasm)
   hypoxanthine [periplasm] ⇌ hypoxanthine [cytosol]
   Genes: AOPENELP_04124 or AOPENELP_00892

151. Nicotinic acid uptake (periplasm)
   nicotinate [periplasm] → nicotinate [cytosol]

152. Carnitine/butyrobetaine antiporter (periplasm)
   (R)-carnitine [periplasm] + 4-(trimethylammonio)butanoate [cytosol] → (R)-carnitine [cytosol] + 4-(trimethylammonio)butanoate [periplasm]
   Genes: AOPENELP_03685

153. D-fructose transport via PEP:Pyr PTS (periplasm)
   beta-D-fructofuranose [periplasm] + phosphonatoenolpyruvate [cytosol] → beta-D-fructofuranose 1-phosphate(2-) [cytosol] + pyruvate [cytosol]
   Genes: AOPENELP_01358 and AOPENELP_01596 and AOPENELP_01594 and AOPENELP_01357

154. D-sorbitol transport via PEP:Pyr PTS (periplasm)
   phosphonatoenolpyruvate [cytosol] + D-glucitol [periplasm] → pyruvate [cytosol] + D-glucitol 6-phosphate(2-) [cytosol]
   Genes: AOPENELP_01357 and AOPENELP_01098 and AOPENELP_01099 and AOPENELP_01100 and AOPENELP_01358

155. butanesulfonate transport via ABC system (periplasm)
   ATP(4-) [cytosol] + butane-1-sulfonate [periplasm] + water [cytosol] → ADP(3-) [cytosol] + butane-1-sulfonate [cytosol] + hydron [cytosol] + hydrogenphosphate [cytosol]
   Genes: (AOPENELP_02810 and AOPENELP_02811 and AOPENELP_02808) or (AOPENELP_03404 and AOPENELP_03405 and AOPENELP_03403)

156. ethanesulfonate transport via ABC system (periplasm)
   ATP(4-) [cytosol] + ethanesulfonate [periplasm] + water [cytosol] → ADP(3-) [cytosol] + ethanesulfonate [cytosol] + hydron [cytosol] + hydrogenphosphate [cytosol]
   Genes: AOPENELP_02810 and AOPENELP_02811 and AOPENELP_02808

157. sulfoacetate transport via ABC system (periplasm)
   ATP(4-) [cytosol] + water [cytosol] + sulfonatoacetate [periplasm] → ADP(3-) [cytosol] + hydron [cytosol] + hydrogenphosphate [cytosol] + sulfonatoacetate [cytosol]
   Genes: AOPENELP_02810 and AOPENELP_02811 and AOPENELP_02808

158. protoheme transport via ABC system (periplasm), EC 3.6.3.41
   ATP(4-) [cytosol] + water [cytosol] + ferroheme b(2-) [cytosol] → ADP(3-) [cytosol] + hydron [cytosol] + ferroheme b(2-) [periplasm] + hydrogenphosphate [cytosol]
   Genes: AOPENELP_01566 and AOPENELP_01565 and AOPENELP_01567 and AOPENELP_01564 and AOPENELP_01563

159. L-methionine S-oxide transport via ABC system (periplasm)
   ATP(4-) [cytosol] + water [cytosol] + L-methionine (S)-S-oxide [periplasm] → ADP(3-) [cytosol] + hydron [cytosol] + L-methionine (S)-S-oxide [cytosol] + hydrogenphosphate [cytosol]

160. isethionate transport via ABC system (periplasm)
   ATP(4-) [cytosol] + water [cytosol] + isethionate [periplasm] → ADP(3-) [cytosol] + hydron [cytosol] + isethionate [cytosol] + hydrogenphosphate [cytosol]
   Genes: (AOPENELP_03405 and AOPENELP_03404 and AOPENELP_03403) or (AOPENELP_02811 and AOPENELP_02810 and AOPENELP_02808)